A KEGG organism pathway
Organism: Salicibibacter halophilus (Prokaryotes > Bacteria > Bacilli > Salicibibacter)
Genes are placed on KEGG's reference pathway by orthology. The organism may not use every step.

Reaction sequence 1
1) Sulfate => Adenylyl sulfate. ATP + Sulfate <=> Diphosphate + Adenylyl sulfate (R00529, EC 2.7.7.4). Catalysed by sulfate adenylyltransferase: sat (EPH95_05760).
2) Adenylyl sulfate => 3'-Phosphoadenylyl sulfate. ATP + Adenylyl sulfate <=> ADP + 3'-Phosphoadenylyl sulfate (R00509, EC 2.7.1.25). Catalysed by adenylylsulfate kinase: cysC (EPH95_05755).
3) 3'-Phosphoadenylyl sulfate => Sulfite. Thioredoxin + 3'-Phosphoadenylyl sulfate <=> Thioredoxin disulfide + Sulfite + Adenosine 3',5'-bisphosphate (R02021, EC 1.8.4.8). Catalysed by phosphoadenosine phosphosulfate reductase: EPH95_05765.
4) Sulfite => Hydrogen sulfide. Hydrogen sulfide + 3 NADP+ + 3 H2O <=> Sulfite + 3 NADPH + 3 H+ (R00858, EC 1.8.1.2). Catalysed by sulfite reductase (NADPH) hemoprotein beta-component: cysI (EPH95_12600).

Further reactions
* Hydrogen sulfide => L-Cysteine. O-Acetyl-L-serine + Hydrogen sulfide <=> L-Cysteine + Acetate (R00897, EC 2.5.1.47). Catalysed by cysteine synthase: cysK (EPH95_08495), cysK (EPH95_10425).

Name of this pathway: Sulfur cycle - Salicibibacter halophilus
KEGG pathway sale01320
Class: Pathway map

Modules complete in this genome
* Cysteine biosynthesis, serine => cysteine (M00021)
